One subsystem of Path2Models BMID000000142208, a genome-scale metabolic model of Streptococcus suis SC070731: 3 reactions and 2 genes.
The model assigns no subsystems; reactions are grouped by the KEGG pathway of their KEGG reaction, so a group may be only a fragment of its pathway. Arrows are two-way because the pipeline did not curate directions.

1. L-Valine:2-oxoglutarate aminotransferase, EC 2.6.1.42, 2.6.1.6
   3-methyl-2-oxobutanoate + L-glutamate <=> L-valine zwitterion + 2-oxoglutarate  (intracellular)
   Genes: NJAUSS_0814 or NJAUSS_0332

2. L-Isoleucine:2-oxoglutarate aminotransferase, EC 2.6.1.42, 2.6.1.67
   2-oxoglutarate + L-isoleucine zwitterion <=> (S)-3-methyl-2-oxovalerate + L-glutamate  (intracellular)
   Genes: NJAUSS_0814

3. L-Leucine:2-oxoglutarate aminotransferase, EC 2.6.1.42, 2.6.1.6, 2.6.1.67
   4-methyl-2-oxopentanoate + L-glutamate <=> L-leucine zwitterion + 2-oxoglutarate  (intracellular)
   Genes: NJAUSS_0814

Subsystem: Glucosinolate biosynthesis